# Cardiolipin Biosynthesis CL(a-13:0/17:0/17:0/i-22:0) (SMP0302234)

Organism: Mus musculus
Category: Metabolite Pathway / Metabolic

## Description
Cardiolipin (CL) is an important component of the inner mitochondrial membrane where it constitutes about 20% of the total lipid composition. It is essential for the optimal function of numerous enzymes that are involved in mitochondrial energy metabolism (Wikipedia). Cardiolipin biosynthesis occurs mainly in the mitochondria, but there also exists an alternative synthesis route for CDP-diacylglycerol that takes place in the endoplasmic reticulum. This second route may supplement this pathway. All membrane-localized enzymes are coloured dark green in the image. First, dihydroxyacetone phosphate (or glycerone phosphate) from glycolysis is used by the cytosolic enzyme glycerol-3-phosphate dehydrogenase [NAD(+)] to synthesize sn-glycerol 3-phosphate. Second, the mitochondrial outer membrane enzyme glycerol-3-phosphate acyltransferase esterifies an acyl-group to the sn-1 position of sn-glycerol 3-phosphate to form 1-acyl-sn-glycerol 3-phosphate (lysophosphatidic acid or LPA). Third, the enzyme 1-acyl-sn-glycerol-3-phosphate acyltransferase converts LPA into phosphatidic acid (PA or 1,2-diacyl-sn-glycerol 3-phosphate) by esterifying an acyl-group to the sn-2 position of the glycerol backbone. PA is then transferred to the inner mitochondrial membrane to continue cardiolipin synthesis. Fourth, magnesium-dependent phosphatidate cytidylyltransferase catalyzes the conversion of PA into CDP-diacylglycerol. Fifth, CDP-diacylglycerol--glycerol-3-phosphate 3-phosphatidyltransferase synthesizes phosphatidylglycerophosphate (PGP). Sixth, phosphatidylglycerophosphatase and protein-tyrosine phosphatase dephosphorylates PGP to form phosphatidylglycerol (PG). Last, cardiolipin synthase catalyzes the synthesis of cardiolipin by transferring a phosphatidyl group from a second CDP-diacylglycerol to PG. It requires a divalent metal cation cofactor.

## References
PMID 3027100, PMID 3755721, PMID 3015943, PMID 1721057, PMID 16682971, PMID 16141072